type I lipoteichoic acid biosynthesis (S. aureus) in Thomasclavelia ramosa DSM 1402
Subsystem of Generated by homology with MetaCyc database (JunGeng/Microbiota-D3), a genome-scale metabolic model of Thomasclavelia ramosa DSM 1402. It holds 5 reactions and 5 genes.

reaction | equation | compartment | EC | gene rule | PMID
GLUC1PURIDYLTRANS-RXN: UTP-glucose-1-phosphate uridylyltransferase;UTP--glucose-1-phosphate uridylyltransferase;UDP-glucose pyrophosphorylase;UTPmdashglucose-1-phosphate uridylyltransferase;UTP:glucose-1-phosphate uridylyltransferase;UDP-galactose/glucose pyrophosphorylase;UDP-D-glucose pyrophosphorylase | alpha-D-glucopyranose 1-phosphate + H+ + UTP <-> UDP-alpha-D-glucose + diphosphate | system | 2.7.7.64, 2.7.7.9 | galU | 16829585
DIACYLGLYKIN-RXN: diacylglycerol kinase | ATP + 1,2-Diacyl-sn-glycerol -> ADP + 1-acyl-2-hexadecenoyl-sn-glycero-3-phosphate + H+ | system | 2.7.1.107 | I6I62_RS09560 | -
CDPDIGLYSYN-RXN: phosphatidate cytidylyltransferase;CTP:phosphatidate cytidyltransferase;CDP-diacylglycerol synthase | CTP + 1-acyl-2-hexadecenoyl-sn-glycero-3-phosphate + H+ -> CDP-DAG + diphosphate | system | 2.7.7.41 | I6I62_RS05760 | -
PHOSPHAGLYPSYN-RXN: CDP-diacylglycerol glycerol-3-phosphate 3-phosphatidyltransferase;phosphatidylglycerophosphate synthase;CDP-diacylglycerol--glycerol-3-phosphate 3-phosphatidyltransferase;phosphatidylglycerolphosphate synthase | CDP-DAG + sn-glycerol 3-phosphate -> CMP + 1-(3-sn-phosphatidyl)-sn-glycerol 3-phosphate + H+ | system | 2.7.8.5 | pgsA | -
RXN-18036: undecaprenyl phosphate-N-acetyl-alpha-D-glucosamine transferase | di-trans,octa-cis-undecaprenyl phosphate + UDP-N-acetyl-alpha-D-glucosamine -> N-acetyl-alpha-D-glucosaminyl-phospho-ditrans,octacis-undecaprenol + UDP | system | - | WP_008792407.1 | -